AGORA2 Sarcina nov ERR1204023: Pyruvate metabolism
Organism: Sarcina nov ERR1204023
21 reactions and 21 genes.

1. aldehyde dehydrogenase (aminoacetaldehyde, nad[c]) (AACGLYDH), EC 1.2.1.3
   Aminoacetaldehyde + Water + Nicotinamide adenine dinucleotide <=> Glycine + 2 proton + Nicotinamide adenine dinucleotide - reduced  (cytosol)
   Genes: ERR1204023.contigs.RAST.CDS.2301
   MetaNetX MNXR27865

2. acetaldehyde dehydrogenase (acetylating) (ACALD), EC 1.2.1.10
   Acetaldehyde + Coenzyme A + Nicotinamide adenine dinucleotide <=> Acetyl-CoA + proton + Nicotinamide adenine dinucleotide - reduced  (cytosol)
   Genes: ERR1204023.contigs.RAST.CDS.2092 or ERR1204023.contigs.RAST.CDS.1954
   MetaNetX MNXR353

3. Acetyl-CoA:carbon-dioxide ligase (ADP-forming) (ACCOACL), EC 6.4.1.2
   Acetyl-CoA + Carboxybiotin-carboxyl-carrier protein => Holocarboxylase (biotin covalent bound to Lys residue of apoC) + Malonyl-CoA  (cytosol)
   Genes: ERR1204023.contigs.RAST.CDS.2891 and ERR1204023.contigs.RAST.CDS.2892
   MetaNetX MNXR48676

4. Pyruvate-flavodoxin oxidoreductase (EC 1.2.7.-) (POR4), EC 1.2.7.1
   Acetyl-CoA + Carbon dioxide + Reduced ferredoxin <=> Coenzyme A + Oxidized ferredoxin + proton + Pyruvate  (cytosol)
   Genes: ERR1204023.contigs.RAST.CDS.2622
   MetaNetX MNXR84837

5. D-Lactate Dehydrogenase (LDH_D), EC 1.1.1.28
   D-lactate + Nicotinamide adenine dinucleotide <=> proton + Nicotinamide adenine dinucleotide - reduced + Pyruvate  (cytosol)
   Genes: ERR1204023.contigs.RAST.CDS.1045
   Rhea 16372; KEGG R00704; MetaNetX MNXR101037

6. pyruvate formate lyase (PFL), EC 2.3.1.54
   Coenzyme A + Pyruvate => Acetyl-CoA + Formate  (cytosol)
   Genes: ERR1204023.contigs.RAST.CDS.1379 or ERR1204023.contigs.RAST.CDS.1378
   MetaNetX MNXR4175

7. phosphotransacetylase (PTAr), EC 2.3.1.8
   Acetyl-CoA + hydrogenphosphate <=> Acetyl phosphate + Coenzyme A  (cytosol)
   Genes: ERR1204023.contigs.RAST.CDS.1880
   MetaNetX MNXR4502

8. acetate kinase (ACKr), EC 2.7.2.1
   Acetate + ATP <=> Acetyl phosphate + ADP  (cytosol)
   Genes: ERR1204023.contigs.RAST.CDS.1879 or ERR1204023.contigs.RAST.CDS.539
   MetaNetX MNXR390

9. acylphosphatase (2) (ACYP_2), EC 3.6.1.7
   Acetyl phosphate + Water => Acetate + proton + hydrogenphosphate  (cytosol)
   Genes: ERR1204023.contigs.RAST.CDS.2533
   MetaNetX MNXR461

10. alcohol dehydrogenase (glycerol) (ALCD19), EC 1.1.1.1
   D-Glyceraldehyde + proton + Nicotinamide adenine dinucleotide - reduced <=> Glycerol + Nicotinamide adenine dinucleotide  (cytosol)
   Genes: ERR1204023.contigs.RAST.CDS.1954 or ERR1204023.contigs.RAST.CDS.941
   MetaNetX MNXR68334

11. alcohol dehydrogenase (butanol) (ALCD4), EC 1.1.1.-
   butanol + Nicotinamide adenine dinucleotide <=> Butanal + proton + Nicotinamide adenine dinucleotide - reduced  (cytosol)
   Genes: ERR1204023.contigs.RAST.CDS.2135 and unknown gene
   MetaNetX MNXR15352

12. L-Lactate dehydrogenase, irreversible (L_LACD)
   2 Ferricytochrome c + L-lactate => 2 Ferrocytochrome C + 2 proton + Pyruvate  (cytosol)
   Genes: ERR1204023.contigs.RAST.CDS.626

13. L-Lactate dehydrogenase (ubiquinone) (L_LACD2), EC 1.1.2.3
   L-lactate + Ubiquinone-8 => Pyruvate + Ubiquinol-8  (cytosol)
   Genes: ERR1204023.contigs.RAST.CDS.626
   MetaNetX MNXR55668

14. L-Lactate dehydrogenase (menaquinone) (L_LACD3), EC 1.1.2.3
   L-lactate + Menaquinone 8 => Menaquinol 8 + Pyruvate  (cytosol)
   Genes: ERR1204023.contigs.RAST.CDS.626
   MetaNetX MNXR69304

15. Malic Enzyme (NADP) (ME2), EC 1.1.1.40
   L-malate + Nicotinamide adenine dinucleotide phosphate => Carbon dioxide + Nicotinamide adenine dinucleotide phosphate - reduced + Pyruvate  (cytosol)
   Genes: ERR1204023.contigs.RAST.CDS.1381
   Rhea 18256; KEGG R00216; MetaNetX MNXR101443

16. Methylglyoxal Synthase (MGSA), EC 4.2.3.3
   Dihydroxyacetone phosphate => methylglyoxal + hydrogenphosphate  (cytosol)
   Genes: ERR1204023.contigs.RAST.CDS.2821
   Rhea 17940; KEGG R01016; MetaNetX MNXR101551

17. Lactoylglutathione Lyase (LGTHL), EC 4.4.1.5
   Reduced glutathione + methylglyoxal => (R)-S-lactoylglutathionate(1-)  (cytosol)
   Genes: ERR1204023.contigs.RAST.CDS.943
   Rhea 19072; KEGG R02530; MetaNetX MNXR100355

18. Hydroxyacylglutathione Hydrolase (GLYOX), EC 3.1.2.6
   Water + (R)-S-lactoylglutathionate(1-) => Reduced glutathione + proton + D-lactate  (cytosol)
   Genes: ERR1204023.contigs.RAST.CDS.2496
   Rhea 25248; KEGG R01736; MetaNetX MNXR100353

19. D-Lactate dehydrogenase irreversible (D_LACD), EC 1.1.2.4, 1.1.2.5
   2 Ferricytochrome c + D-lactate => 2 Ferrocytochrome C + 2 proton + Pyruvate  (cytosol)
   Genes: ERR1204023.contigs.RAST.CDS.1045
   MetaNetX MNXR68632

20. D-lactate dehydrogenase (LDH_D2), EC 1.1.2.4
   D-lactate + Ubiquinone-8 => Pyruvate + Ubiquinol-8  (cytosol)
   Genes: ERR1204023.contigs.RAST.CDS.1045
   MetaNetX MNXR69308

21. phosphoenolpyruvate carboxylase, reversible (PPCr), EC 4.1.1.31
   proton + Oxaloacetate + hydrogenphosphate <=> Carbon dioxide + Water + Phosphoenolpyruvate  (cytosol)
   Genes: ERR1204023.contigs.RAST.CDS.1398
   MetaNetX MNXR4381